One subsystem of Shewanella_halifaxensis_HAW-EB4_SEED_model (yw595/SEED), a genome-scale metabolic model of Shewanella halifaxensis: 3 reactions and 5 genes.

1. L-Valine:pyruvate aminotransferase, EC 2.6.1.66
   Pyruvate + L-Valine <=> L-Alanine + 3-Methyl-2-oxobutanoate  (cytosol)
   Genes: peg.2849

2. L-Alanine racemase, EC 5.1.1.1
   L-Alanine <=> D-Alanine  (cytosol)
   Genes: (peg.2979) or (peg.3848)

3. L-Valine:2-oxoglutarate aminotransferase, EC 2.6.1.6
   2-Oxoglutarate + L-Valine <=> L-Glutamate + 3-Methyl-2-oxobutanoate  (cytosol)
   Genes: (peg.4132) or (peg.4155)

Subsystem: Alanine biosynthesis